Alanine and Aspartate Metabolism in an organism or community that the file does not name
Subsystem of SRR9275266.asm1 (Gibbons-Lab/2021_microbiome_course_data), a genome-scale metabolic model of an organism or community that the file does not name. It holds 9 reactions and 12 genes.
The model file names no subsystems; reactions are grouped by the subsystem or pathway that their identifiers have in BiGG, VMH, KEGG or MetaCyc, so a group may be only a fragment of its pathway.

- L-Alanine ⇌ D-Alanine in the cytosol. Alanine racemase (EC 5.1.1.1), encoded by k79_309_146 or k79_58_18.
- 2-Oxoglutarate + L-Alanine ⇌ L-Glutamate + Pyruvate in the cytosol. L-alanine transaminase (EC 2.6.1.2), encoded by k79_238_12 or k79_43_94.
- 2-Oxoglutarate + L-Aspartate ⇌ L-Glutamate + Oxaloacetate in the cytosol. Aspartate transaminase (EC 2.6.1.1), encoded by k79_238_12 or k79_267_50 or k79_309_207 or k79_43_94.
- L-Alanine + Oxaloacetate ⇌ L-Aspartate + Pyruvate in the cytosol. E L-alanine-alpha-keto acid aminotransferase (EC 2.6.1.12), encoded by k79_108_65.
- L-Aspartate + ATP + L-Glutamine + H2O → AMP + L-Asparagine + L-Glutamate + H+ + Diphosphate in the cytosol. Asparagine synthase (glutamine-hydrolysing) (EC 6.3.5.4), encoded by k79_321_28 or k79_37_3.
- L-Asparagine + H2O → L-Aspartate + Ammonium in the cytosol. L-asparaginase (EC 3.5.1.1, 3.5.1.38, 3.5.5.4), encoded by k79_1_58 or k79_321_28.
- L-Aspartate + ATP + Ammonium → AMP + L-Asparagine + H+ + Diphosphate in the cytosol. Asparagine synthetase (EC 6.3.1.1, 6.3.5.4), encoded by k79_37_3 or k79_7_28.
- L-Aspartate + H2O + O2 → Hydrogen peroxide + Ammonium + Oxaloacetate in the cytosol. L-aspartate oxidase (EC 1.4.3.16, 1.4.3.2), encoded by k79_44_42.
- L-Asparagine + H2O → L-Aspartate + Ammonium in the periplasm. L-asparaginase (EC 3.5.1.1, 3.5.1.38, 3.5.5.4), encoded by k79_1_58.

Genes: k79_309_146, k79_58_18, k79_238_12, k79_43_94, k79_1_58, k79_321_28, k79_37_3, k79_7_28, k79_44_42, k79_267_50, k79_309_207, k79_108_65